Transport, solvent extrusion in an organism or community that the file does not name
Subsystem of SRR9205810.asm1 (Gibbons-Lab/2021_microbiome_course_data), a genome-scale metabolic model of an organism or community that the file does not name. It holds 16 reactions and 7 genes.
The model file names no subsystems; reactions are grouped by the subsystem or pathway that their identifiers have in BiGG, VMH, KEGG or MetaCyc, so a group may be only a fragment of its pathway.

- Ampicillin [cytosol] + H+ [periplasm] → Ampicillin [extracellular space] + H+ [cytosol]. Ampicilin  transport out via proton antiport TtgABC system  cytoplasmexternal, encoded by k141_75_64 or (k141_33_71 and k141_41_119 and k141_47_45).
- Ampicillin [periplasm] + H+ [periplasm] → Ampicillin [extracellular space] + H+ [cytosol]. Ampicilin  transport out via proton antiport TtgABC system  periplasmexternal, encoded by k141_75_64 or (k141_33_71 and k141_41_119 and k141_47_45).
- Chloramphenicol [cytosol] + H+ [periplasm] → Chloramphenicol [extracellular space] + H+ [cytosol]. Chloramphenicol extrusion, encoded by k141_75_64 or (k141_33_71 and k141_41_119 and k141_47_45).
- ATP [cytosol] + Chloramphenicol [cytosol] + H2O [cytosol] → ADP [cytosol] + Chloramphenicol [extracellular space] + H+ [cytosol] + Phosphate [cytosol]. Chloramphenicol extrusion via ABC system, encoded by k141_42_114.
- Formaldehyde [cytosol] + H+ [periplasm] → Formaldehyde [extracellular space] + H+ [cytosol]. Formaldehyde extrusion pump, encoded by k141_33_71 and k141_47_47.
- Formaldehyde [cytosol] + H+ [periplasm] → Formaldehyde [periplasm] + H+ [cytosol]. Formaldehyde extrusion  pp, encoded by k141_62_169.
- H+ [periplasm] + Indole [cytosol] → H+ [cytosol] + Indole [extracellular space]. Indole transport out via proton antiport  cytosolexternal, encoded by k141_75_64 or (k141_33_71 and k141_41_119 and k141_47_45).
- H+ [periplasm] + Indole [periplasm] → H+ [cytosol] + Indole [extracellular space]. Indole transport out via proton antiport  periplasmexternal, encoded by k141_75_64 or (k141_33_71 and k141_41_119 and k141_47_45).
- H+ [periplasm] + M-Xylene [cytosol] → H+ [cytosol] + M-Xylene [extracellular space]. M xylene  transport out via proton antiport  cytosolexternal, encoded by k141_75_64 or (k141_33_71 and k141_41_119 and k141_47_45).
- H+ [periplasm] + M-Xylene [periplasm] → H+ [cytosol] + M-Xylene [extracellular space]. M xylene transport out via proton antiport  periplasmexternal, encoded by k141_75_64 or (k141_33_71 and k141_41_119 and k141_47_45).
- ATP [cytosol] + H2O [cytosol] + Phenylethyl alcohol [cytosol] → ADP [cytosol] + H+ [cytosol] + Phenylethyl alcohol [extracellular space] + Phosphate [cytosol]. Phenylethanol extrusiont via ABC system, encoded by k141_42_114.
- H+ [periplasm] + P-methyltoluene [cytosol] → H+ [cytosol] + P-methyltoluene [extracellular space]. P xylene  transport out via proton antiport  cytosolexternal, encoded by k141_75_64 or (k141_33_71 and k141_41_119 and k141_47_45).
- H+ [periplasm] + P-methyltoluene [periplasm] → H+ [cytosol] + P-methyltoluene [extracellular space]. P xylene transport out via proton antiport  periplasmexternal, encoded by k141_75_64 or (k141_33_71 and k141_41_119 and k141_47_45).
- H+ [periplasm] + Toluene [cytosol] → H+ [cytosol] + Toluene [extracellular space]. Toluene  transport out via proton antiport  cytosolexternal, encoded by k141_75_64 or (k141_33_71 and k141_41_119 and k141_47_45).
- H+ [periplasm] + Toluene [periplasm] → H+ [cytosol] + Toluene [extracellular space]. Toluene transport out via proton antiport  periplasmexternal, encoded by k141_75_64 or (k141_33_71 and k141_41_119 and k141_47_45).
- H+ [periplasm] + Tetracycline [cytosol] → H+ [cytosol] + Tetracycline [extracellular space]. Tetracycline transport via TtgABC  system, encoded by k141_75_64 or (k141_33_71 and k141_41_119 and k141_47_45).